Triacylglycerol Degradation TG(20:0/18:3(6Z,9Z,12Z)/22:1(13Z)) (SMP0013544, PW014408)

Organism: Arabidopsis thaliana
Category: Metabolite Pathway / Metabolic

Summary
In higher plants, the primary seed storage reserve is triacylglycerol rather than carbohydrates. Thus, triacylglycerol degradation is an important pathway from which plants obtain energy for growth. First, triacylglycerol lipase, an enzyme localized to the oil body (storage vacuole) membrane, catalyzes the conversion of a triglyceride into a 1,2-diglyceride. Second, the predicted enzyme diglyceride lipase (coloured orange in the image) is theorized to catalyze the conversion of a 1,2-diglyceride iinto a 2-acylglycerol. Third, a 2-acylglycerol is spontaneously converted into a 1-monoglyceride. Fourth, acylhydrolase catalyzes the conversion of a 1-monoglyceride into glycerol. Fifth, glycerol kinase catalyzes the conversion of glycerol into glycerol 3-phosphate. Sixth, glycerol-3-phosphate dehydrogenase (coloured dark green in the image), localized to the mitochondrial inner membrane, catalyzes the conversion of glycerol 3-phosphate into glycerone phosphate.

Proteins
glycerol kinase (NHO1, Q9M8L4); acylhydrolase (DSEL, O49523); glycerol 3-phosphate transporter (?, Z0Z000); glycerol-3-phosphate dehydrogenase (SDP6, Q9SS48); diglyceride lipase (?, Z0Z000); triacylglycerol lipase (SDP1, Q9LZA6)

Metabolites
Adenosine diphosphate; Adenosine triphosphate; Arachidic acid; DG(20:0/18:3(6Z,9Z,12Z)/0:0); Erucic acid; Gamma-Linolenic acid; Glycerol; Glycerol 3-phosphate; Glycerone phosphate; Hydrogen Ion; MG(0:0/18:3(6Z,9Z,12Z)/0:0); MG(18:3(6Z,9Z,12Z)/0:0/0:0); TG(20:0/18:3(6Z,9Z,12Z)/22:1(13Z)); Water; an electron-transfer quinone; electron-transfer quinol

Reactions
1. Water + TG(20:0/18:3(6Z,9Z,12Z)/22:1(13Z)) => Hydrogen Ion + Erucic acid + DG(20:0/18:3(6Z,9Z,12Z)/0:0); catalysed by triacylglycerol lipase (SDP1); EC 3.1.1.3
2. Water + DG(20:0/18:3(6Z,9Z,12Z)/0:0) => Arachidic acid + MG(0:0/18:3(6Z,9Z,12Z)/0:0) + Hydrogen Ion; catalysed by diglyceride lipase (?); EC 3.1.1.34/3.1.1.79
3. MG(0:0/18:3(6Z,9Z,12Z)/0:0) => MG(18:3(6Z,9Z,12Z)/0:0/0:0); spontaneous
4. Water + MG(18:3(6Z,9Z,12Z)/0:0/0:0) => Glycerol + Gamma-Linolenic acid + Hydrogen Ion; catalysed by acylhydrolase (DSEL); EC 3.1.1.23
5. Glycerol + Adenosine triphosphate <=> Adenosine diphosphate + Hydrogen Ion + Glycerol 3-phosphate; catalysed by glycerol kinase (NHO1); EC 2.7.1.30
6. Transport: Glycerol 3-phosphate [Cytosol] => Glycerol 3-phosphate [Mitochondrial Inner Membrane]; transporter: glycerol 3-phosphate transporter (?)
7. Glycerol 3-phosphate + an electron-transfer quinone => Glycerone phosphate + electron-transfer quinol; catalysed by glycerol-3-phosphate dehydrogenase (SDP6); EC 1.1.5.3

Linked pathways
diacylglycerol and triacylglycerol biosynthesis via TG(20:0/18:3(6Z,9Z,12Z)/22:1(13Z))

References
PMID 22303259, PMID 21477884, PMID 14756771, PMID 12586344, PMID 11130712, PMID 27862469, PMID 11130713